Pathway: beta-Lactam resistance - Streptomyces sp. JH002
KEGG pathway strj01501
Organism: Streptomyces sp. JH002 (Prokaryotes > Bacteria > Actinomycetota > Streptomyces)
Derived from the reference map by orthology, which does not show that the pathway is active here.
Class: Human Diseases > Drug resistance: antimicrobial

[Interactions and regulation (reference wiring, genes placed by orthology)]
  beta-Lactam antibiotics inhibits mrdA and H7827_23535 [ftsI].
  beta-Lactam antibiotics indirectly activates H7827_09465 [oppA] group (H7827_09465 [oppA], H7827_09490 [oppA], H7827_09460 [oppB], H7827_09485 [oppB], H7827_09455 [oppC], H7827_09480 [oppC], H7827_09450 [oppD], H7827_09475 [oppD], H7827_13690 [oppD], H7827_09445 [oppF], H7827_09470 [oppF]).
  beta-Lactam antibiotics activates H7827_01820 [blaR1]/H7827_09365 [blaR1].
  H7827_09465 [oppA] group indirectly activates H7827_08005 [nagZ].

[Genes]
  H7827_08005: glycoside hydrolase family 3 protein [K01207; EC 3.2.1.52]
  H7827_09465: ABC transporter substrate-binding protein [K15580]
  H7827_09490: ABC transporter substrate-binding protein [K15580]
  H7827_09460: ABC transporter permease [K15581]
  H7827_09485: ABC transporter permease [K15581]
  H7827_09455: ABC transporter permease [K15582]
  H7827_09480: ABC transporter permease [K15582]
  H7827_09450: ABC transporter ATP-binding protein [K15583]
  H7827_09475: ABC transporter ATP-binding protein [K15583]
  H7827_13690: ABC transporter ATP-binding protein [K15583]
  H7827_09445: dipeptide ABC transporter ATP-binding protein [K10823]
  H7827_09470: dipeptide ABC transporter ATP-binding protein [K10823]
  H7827_01820: M56 family metallopeptidase [K02172]
  H7827_09365: M56 family metallopeptidase [K02172]
  bla (H7827_01010): (GenBank) class
  H7827_01020: class
  mrdA (H7827_20825): (GenBank) penicillin-binding protein 2 [K05515; EC 3.4.16.4]
  H7827_23535: penicillin-binding protein 2 [K03587; EC 3.4.16.4]
